Organism: Saccharomyces cerevisiae S288C
Source: YMDB

Proteins
Probable 1-acyl-sn-glycerol-3-phosphate acyltransferase (SLC1, YDL052C, P33333); Glycerol-3-phosphate O-acyltransferase 1 (GPT1, YBL011W, P32784); Glycerol-3-phosphate O-acyltransferase 2 (GPT2, YKR067W, P36148); Lysophospholipid acyltransferase (ALE1, YOR175C, Q08548); CDP-diacylglycerol--glycerol-3-phosphate 3-phosphatidyltransferase (PGS1, YCL004W, P25578); Phosphatidate cytidylyltransferase (CDS1, YBR029C, P38221); Cardiolipin synthase (CRD1, YDL142C, Q07560); Lipase 5 (TGL5, YOR081C, Q12043); Lipase 4 (TGL4, YKR089C, P36165); Phosphatidylglycerophosphatase GEP4, mitochondrial (GEP4, YHR100C, P38812); Taz1p (N1NWI7); Cld1p (N1P9W4); Mitochondrial distribution and morphology protein 35 (MDM35, YKL053C-A, O60200); Mitochondrial distribution and morphology protein 10 (MDM10, YAL010C, P18409); Maintenance of mitochondrial morphology protein 1 (MMM1, YLL006W, P41800); Mitochondrial distribution and morphology protein 34 (MDM34, YGL219C, P53083); Phosphatidate cytidylyltransferase, mitochondrial (TAM41, YGR046W, P53230); Protein UPS1, mitochondrial (UPS1, YLR193C, Q05776); Lysophosphatidic acid:oleoyl-CoA acyltransferase 1 (LOA1, YPR139C, Q06508); Mitochondrial distribution and morphology protein 12 (MDM12, YOL009C, Q92328)

Metabolites
Coenzyme A; Glycerol 3-phosphate; Pyrophosphate; LPA(16:0/0:0); Cytidine triphosphate; Palmityl-CoA; Dihydroxyacetone phosphate; Cytidine monophosphate; NADPH; NADP; hexadec-2-enoyl-CoA; palmitoyl-CoA; hydron; water; phosphate; PA(16:0/16:1(9Z)); CL(14:0/14:1(9Z)/20:1(13Z)/24:0); 1-MLCL(0:0/16:0/16:0/16:0); 2-MLCL(16:0/16:0/16:0/0:0); CDP-DG(14:0/14:1(9Z)); CDP-DG(20:1(13Z)/24:0); PA(14:0/14:1(9Z)); PGP(16:0/16:0); PG(16:0/16:0); Glycerone phosphate

Reactions of these enzymes among the pathway's metabolites
1. PA(14:0/14:1(9Z)) + Hydrogen Ion + Cytidine triphosphate => Pyrophosphate + CDP-DG(14:0/14:1(9Z)); enzyme: Phosphatidate cytidylyltransferase (CDS1), Phosphatidate cytidylyltransferase, mitochondrial (TAM41)
2. CDP-DG(14:0/14:1(9Z)) + Glycerol 3-phosphate => PGP(16:0/16:0) + Hydrogen Ion + Cytidine monophosphate; enzyme: CDP-diacylglycerol--glycerol-3-phosphate 3-phosphatidyltransferase (PGS1)
3. PGP(16:0/16:0) + water => phosphate + PG(16:0/16:0); enzyme: Phosphatidylglycerophosphatase GEP4, mitochondrial (GEP4)
4. PG(16:0/16:0) + CDP-DG(20:1(13Z)/24:0) => Cytidine monophosphate + Hydrogen Ion + CL(14:0/14:1(9Z)/20:1(13Z)/24:0); enzyme: Cardiolipin synthase (CRD1)
5. CL(14:0/14:1(9Z)/20:1(13Z)/24:0) => 1-MLCL(0:0/16:0/16:0/16:0); enzyme: Cld1p (N1P9W4)
6. 2-MLCL(16:0/16:0/16:0/0:0) => CL(14:0/14:1(9Z)/20:1(13Z)/24:0); enzyme: Taz1p (N1NWI7)

Pathway: Cardiolipin Biosynthesis CL(14:0/14:1(9Z)/20:1(13Z)/24:0) (PW008662)